Pathway: Carbon metabolism - Borreliella japonica
KEGG pathway bjo01200
Organism: Borreliella japonica (Prokaryotes > Bacteria > Spirochaetota > Borreliella)
The steps and any description are KEGG's general ones. This genome's genes are matched to them by orthology.
Class: Pathway map

Carbon metabolism is the most basic aspect of life. This map presents an overall view of central carbon metabolism, where the number of carbons is shown for each compound denoted by a circle, excluding a cofactor (CoA, CoM, THF, or THMPT) that is replaced by an asterisk. The map contains carbon utilization pathways of glycolysis (map00010), pentose phosphate pathway (map00030), and citrate cycle (map00020), and six known carbon fixation pathways (map00710 and map00720) as well as some pathways of methane metabolism (map00680). The six carbon fixation pathways are: (1) reductive pentose phosphate cycle (Calvin cycle) in plants and cyanobacteria that perform oxygenic photosynthesis, (2) reductive citrate cycle in photosynthetic green sulfur bacteria and some chemolithoautotrophs, (3) 3-hydroxypropionate bi-cycle in photosynthetic green nonsulfur bacteria, two variants of 4-hydroxybutyrate pathways in Crenarchaeota called (4) hydroxypropionate-hydroxybutyrate cycle and (5) dicarboxylate-hydroxybutyrate cycle, and (6) reductive acetyl-CoA pathway in methanogenic bacteria.

## Glycolysis, core module involving three-carbon compounds (module M00002, complete in this genome)
(1) Glycerone phosphate <=> D-Glyceraldehyde 3-phosphate. D-Glyceraldehyde 3-phosphate <=> Glycerone phosphate (R01015, EC 5.3.1.1). Catalysed by triosephosphate isomerase (TIM): tpiA (QIA21_00880).
(2) D-Glyceraldehyde 3-phosphate <=> 3-Phospho-D-glyceroyl phosphate. D-Glyceraldehyde 3-phosphate + Orthophosphate + NAD+ <=> 3-Phospho-D-glyceroyl phosphate + NADH + H+ (R01061, EC 1.2.1.12). Catalysed by glyceraldehyde 3-phosphate dehydrogenase (phosphorylating): gap (QIA21_00890).
(3) 3-Phospho-D-glyceroyl phosphate <=> 3-Phospho-D-glycerate. ATP + 3-Phospho-D-glycerate <=> ADP + 3-Phospho-D-glyceroyl phosphate (R01512, EC 2.7.2.3). Catalysed by phosphoglycerate kinase: QIA21_00885.
(4) 3-Phospho-D-glycerate <=> 2-Phospho-D-glycerate. 2-Phospho-D-glycerate <=> 3-Phospho-D-glycerate (R01518, EC 5.4.2.11). Catalysed by 2,3-bisphosphoglycerate-dependent phosphoglycerate mutase: gpmA (QIA21_03920).
(5) 2-Phospho-D-glycerate <=> Phosphoenolpyruvate. 2-Phospho-D-glycerate <=> Phosphoenolpyruvate + H2O (R00658, EC 4.2.1.11). Catalysed by enolase 1/2/3: eno (QIA21_02260).
(6) Phosphoenolpyruvate => Pyruvate. ATP + Pyruvate <=> ADP + Phosphoenolpyruvate (R00200, EC 2.7.1.40). Catalysed by pyruvate kinase: pyk (QIA21_02315).

## Pentose phosphate pathway, oxidative phase, glucose-6P => ribulose-5P (module M00006, complete in this genome)
(1) beta-D-Glucose 6-phosphate => D-Glucono-1,5-lactone 6-phosphate. beta-D-Glucose 6-phosphate + NADP+ <=> D-Glucono-1,5-lactone 6-phosphate + NADPH + H+ (R02736, EC 1.1.1.363, 1.1.1.49). Catalysed by glucose-6-phosphate 1-dehydrogenase: zwf (QIA21_03810). Alternatively: beta-D-Glucose 6-phosphate + NAD+ <=> D-Glucono-1,5-lactone 6-phosphate + NADH + H+ (R10907, EC 1.1.1.363). Catalysed by glucose-6-phosphate 1-dehydrogenase: zwf.
(2) D-Glucono-1,5-lactone 6-phosphate => 6-Phospho-D-gluconate. D-Glucono-1,5-lactone 6-phosphate + H2O <=> 6-Phospho-D-gluconate (R02035, EC 3.1.1.31). Catalysed by 6-phosphogluconolactonase: QIA21_01710.
(3) 6-Phospho-D-gluconate => D-Ribulose 5-phosphate. 6-Phospho-D-gluconate + NADP+ <=> D-Ribulose 5-phosphate + CO2 + NADPH + H+ (R01528, EC 1.1.1.44). Catalysed by 6-phosphogluconate dehydrogenase: gnd (QIA21_03395). Alternatively: 6-Phospho-D-gluconate + NAD+ <=> D-Ribulose 5-phosphate + CO2 + NADH + H+ (R10221, EC 1.1.1.343). Catalysed by 6-phosphogluconate dehydrogenase: gnd.

## Phosphate acetyltransferase-acetate kinase pathway, acetyl-CoA => acetate (module M00579, complete in this genome)
(1) Acetyl-CoA <=> Acetyl phosphate. Acetyl-CoA + Orthophosphate <=> CoA + Acetyl phosphate (R00230, EC 2.3.1.8). Catalysed by phosphate acetyltransferase: pta (QIA21_03540).
(2) Acetyl phosphate <=> Acetate. ATP + Acetate <=> ADP + Acetyl phosphate (R00315, EC 2.7.2.1). Catalysed by acetate kinase: QIA21_03730.

## Glycolysis (Embden-Meyerhof pathway), glucose => pyruvate (module M00001, partly present)
(1) alpha-D-Glucose => alpha-D-Glucose 6-phosphate. Reaction R01786 or R02189 or R09085. No gene is listed for this step.
(2) alpha-D-Glucose 6-phosphate <=> D-Fructose 6-phosphate (R13199, EC 5.3.1.9). Catalysed by glucose-6-phosphate isomerase: QIA21_04285.
(3) D-Fructose 6-phosphate => D-Fructose 1,6-bisphosphate. ATP + D-Fructose 6-phosphate <=> ADP + D-Fructose 1,6-bisphosphate (R00756, EC 2.7.1.11). Catalysed by 6-phosphofructokinase 1: QIA21_04270.
(4) D-Fructose 1,6-bisphosphate <=> Glycerone phosphate + D-Glyceraldehyde 3-phosphate (R01068, EC 4.1.2.13). Catalysed by fructose-bisphosphate aldolase, class II: fbaA (QIA21_02810).
(5) Glycerone phosphate <=> D-Glyceraldehyde 3-phosphate. Reaction R01015 (tpiA), as in step 1 of module M00002.
(6) D-Glyceraldehyde 3-phosphate <=> 3-Phospho-D-glyceroyl phosphate. Reaction R01061 (gap), as in step 2 of module M00002.
(7) 3-Phospho-D-glyceroyl phosphate <=> 3-Phospho-D-glycerate. Reaction R01512 (QIA21_00885), as in step 3 of module M00002.
(8) 3-Phospho-D-glycerate <=> 2-Phospho-D-glycerate. Reaction R01518 (gpmA), as in step 4 of module M00002.
(9) 2-Phospho-D-glycerate <=> Phosphoenolpyruvate. Reaction R00658 (eno), as in step 5 of module M00002.
(10) Phosphoenolpyruvate => Pyruvate. Reaction R00200 (pyk), as in step 6 of module M00002.

## Further reactions
- Acetoacetyl-CoA <=> Acetyl-CoA. 2 Acetyl-CoA <=> CoA + Acetoacetyl-CoA (R00238, EC 2.3.1.9). Catalysed by acetyl-CoA C-acetyltransferase: QIA21_01145.
- D-Erythrose 4-phosphate + Glycerone phosphate => Sedoheptulose 1,7-bisphosphate. Sedoheptulose 1,7-bisphosphate <=> Glycerone phosphate + D-Erythrose 4-phosphate (R01829, EC 4.1.2.13). Catalysed by fructose-bisphosphate aldolase, class II: fbaA.
- D-Ribose 5-phosphate <=> D-Ribulose 5-phosphate (R01056, EC 5.3.1.6). Catalysed by ribose 5-phosphate isomerase A: rpiA (QIA21_03915).
- Glycine => L-Serine. 5,10-Methylenetetrahydrofolate + Glycine + H2O <=> Tetrahydrofolate + L-Serine (R00945, EC 2.1.2.1). Catalysed by glycine hydroxymethyltransferase: glyA (QIA21_03600).
- 10-Formyltetrahydrofolate => 5,10-Methenyltetrahydrofolate. 5,10-Methenyltetrahydrofolate + H2O <=> 10-Formyltetrahydrofolate + H+ (R01655, EC 3.5.4.9). Catalysed by methylenetetrahydrofolate dehydrogenase (NADP+) / methenyltetrahydrofolate cyclohydrolase: QIA21_00745.
- 5,10-Methenyltetrahydrofolate => 5,10-Methylenetetrahydrofolate. 5,10-Methylenetetrahydrofolate + NADP+ <=> 5,10-Methenyltetrahydrofolate + NADPH (R01220, EC 1.5.1.5). Catalysed by methylenetetrahydrofolate dehydrogenase (NADP+) / methenyltetrahydrofolate cyclohydrolase: QIA21_00745.
- D-Ribose 5-phosphate <=> 5-Phospho-alpha-D-ribose 1-diphosphate. ATP + D-Ribose 5-phosphate <=> AMP + 5-Phospho-alpha-D-ribose 1-diphosphate (R01049, EC 2.7.6.1). Catalysed by ribose-phosphate pyrophosphokinase: QIA21_03310.
- alpha-D-Glucose 6-phosphate <=> beta-D-Fructose 6-phosphate (R02740, EC 5.3.1.9). Catalysed by glucose-6-phosphate isomerase: QIA21_04285.

## Modules complete in this genome
- Glycolysis, core module involving three-carbon compounds (M00002)
- PRPP biosynthesis, ribose-5P => PRPP (M00005)
- Pentose phosphate pathway, oxidative phase, glucose-6P => ribulose-5P (M00006)
- Phosphate acetyltransferase-acetate kinase pathway, acetyl-CoA => acetate (M00579)
